# Cardiolipin Biosynthesis CL(i-16:0/17:0/a-17:0/i-22:0) (PW239672)

Organism: Homo sapiens
Category: Metabolic

## Description
Cardiolipin (CL) is an important component of the inner mitochondrial membrane where it constitutes about 20% of the total lipid composition. It is essential for the optimal function of numerous enzymes that are involved in mitochondrial energy metabolism (Wikipedia). Cardiolipin biosynthesis occurs mainly in the mitochondria, but there also exists an alternative synthesis route for CDP-diacylglycerol that takes place in the endoplasmic reticulum. This second route may supplement this pathway. All membrane-localized enzymes are coloured dark green in the image. First, dihydroxyacetone phosphate (or glycerone phosphate) from glycolysis is used by the cytosolic enzyme glycerol-3-phosphate dehydrogenase [NAD(+)] to synthesize sn-glycerol 3-phosphate. Second, the mitochondrial outer membrane enzyme glycerol-3-phosphate acyltransferase esterifies an acyl-group to the sn-1 position of sn-glycerol 3-phosphate to form 1-acyl-sn-glycerol 3-phosphate (lysophosphatidic acid or LPA). Third, the enzyme 1-acyl-sn-glycerol-3-phosphate acyltransferase converts LPA into phosphatidic acid (PA or 1,2-diacyl-sn-glycerol 3-phosphate) by esterifying an acyl-group to the sn-2 position of the glycerol backbone. PA is then transferred to the inner mitochondrial membrane to continue cardiolipin synthesis. Fourth, magnesium-dependent phosphatidate cytidylyltransferase catalyzes the conversion of PA into CDP-diacylglycerol. Fifth, CDP-diacylglycerol--glycerol-3-phosphate 3-phosphatidyltransferase synthesizes phosphatidylglycerophosphate (PGP). Sixth, phosphatidylglycerophosphatase and protein-tyrosine phosphatase dephosphorylates PGP to form phosphatidylglycerol (PG). Last, cardiolipin synthase catalyzes the synthesis of cardiolipin by transferring a phosphatidyl group from a second CDP-diacylglycerol to PG. It requires a divalent metal cation cofactor.

## Reactions among these elements
1. Dihydroxyacetone phosphate + NADH => Glycerol 3-phosphate + NAD; enzyme: Glycerol-3-phosphate dehydrogenase [NAD(+)], cytoplasmic (GPD1)

## Proteins
Glycerol-3-phosphate dehydrogenase [NAD(+)], cytoplasmic (GPD1, P21695); 1-Acyl-sn-glycerol-3-phosphate acyltransferase epsilon (AGPAT5, Q9NUQ2); Phosphatidate cytidylyltransferase 2 (CDS2, O95674); CDP-diacylglycerol--glycerol-3-phosphate 3-phosphatidyltransferase, mitochondrial (PGS1, Q32NB8); Phosphatidylglycerophosphatase and protein-tyrosine phosphatase 1 (PTPMT1, Q8WUK0); Cardiolipin synthase (CRLS1, Q9UJA2); Glycerol-3-phosphate acyltransferase

## Genes in the diagram
GPAM

## Metabolites
CDP-DG(a-17:0/i-22:0); Coenzyme A; Cytidine monophosphate; Cytidine triphosphate; Dihydroxyacetone phosphate; Glycerol 3-phosphate; Heptadecanoyl-CoA; Hydrogen Ion; Isohexadecanoyl-CoA; NAD; NADH; PG(16:0/16:0); Phosphate; Pyrophosphate; Water

## References
PMID 16678169, PMID 21173190, PMID 22409430, PMID 16460752